One subsystem of 862517.3 (emmamglass/ProbioticsAndWomensHealth), a genome-scale metabolic model of Peptoniphilus duerdenii ATCC BAA-1640: 10 reactions and 11 genes.
The model file names no subsystems; reactions are grouped by the subsystem or pathway that their identifiers have in BiGG, VMH, KEGG or MetaCyc, so a group may be only a fragment of its pathway.
Identifiers like phar:NCTC13077_01339 are KEGG genes, often of other species, which seem to stand in for this genome's matching genes.

1. 6-Methylthiopurine 5'-Monophosphate Ribonucleotide:Diphosphate Phospho-D-Ribosyltransferase, EC 2.4.2.8
   PRPP + 6-Methylmercaptopurine <=> 6-Methylthioinosine-5'-monophosphate + PPi + H+  (cytosol)
   Genes: phar:NCTC13077_01339 or fmo:C4N19_10920

2. 6-Thioinosine 5'-Monophosphate:Diphosphate Phospho-D-Ribosyltransferase, EC 2.4.2.8
   Mercaptopurine + PRPP <=> 6-Thioinosine 5'-monophosphate + PPi + H+  (cytosol)
   Genes: phar:NCTC13077_01339 or fmo:C4N19_10920

3. 6-thioinosine 5'-monophosphate:NAD+ oxidoreductase, EC 1.1.1.205
   H2O + NAD + 6-Thioinosine 5'-monophosphate <=> 6-Thioxanthine 5'-monophosphate + NADH + H+  (cytosol)
   Genes: ped:ING2D1G_0605 or mja:MJ_1616

4. 6-Thioxanthine 5'-Monophosphate:L-Glutamine Amido-Ligase (Amp-Forming), EC 6.3.5.2
   H2O + ATP + L-Glutamine + 6-Thioxanthine 5'-monophosphate <=> 6-Thioguanosine monophosphate + PPi + AMP + L-Glutamate + 3 H+  (cytosol)
   Genes: ped:ING2D1G_0335

5. 6-Thioguanosine Monophosphate:Diphosphate Phospho-D-Ribosyltransferase, EC 2.4.2.8
   Thioguanine + PRPP <=> 6-Thioguanosine monophosphate + PPi + H+  (cytosol)
   Genes: phar:NCTC13077_01339 or fmo:C4N19_10920

6. 5'-deoxy-5-fluorocytidine aminohydrolase, EC 3.5.4.5
   5'-Deoxy-5-fluorocytidine + H2O + H+ <=> Doxifluridine + NH3  (cytosol)
   Genes: fpr:FP2_09840 or phar:NCTC13077_00954

7. 5-fluorouridine:phosphate alpha-D-ribosyltransferase, EC 2.4.2.3
   5-FU + Ribose 1-phosphate => 5-Fluorouridine + Phosphate  (cytosol)
   Genes: spoa:EQM13_03920

8. ATP:5-fluorouridine 5'-phosphotransferase, EC 2.7.1.48
   ATP + 5-Fluorouridine <=> 5-Fluorouridine monophosphate + ADP + H+  (cytosol)
   Genes: cazo:G3A45_03650

9. 5,6-dihydro-5-fluorouracil amidohydrolase, EC 3.5.2.2
   5-Fluorodihydrouracil + H2O <=> 2-Fluoro-3-ureidopropionic acid + H+  (cytosol)
   Genes: psor:RSJ16_02185

10. ATP:5-fluorodeoxyuridine 5'-phosphotransferase, EC 2.7.1.21
   Floxuridine + ATP <=> 5-Fluorodeoxyuridine monophosphate + ADP + H+  (cytosol)
   Genes: piv:NCTC13079_00508

Genes: phar:NCTC13077_01339, fmo:C4N19_10920, fpr:FP2_09840, phar:NCTC13077_00954, spoa:EQM13_03920, psor:RSJ16_02185, ped:ING2D1G_0605, mja:MJ_1616, piv:NCTC13079_00508, ped:ING2D1G_0335, cazo:G3A45_03650

Subsystem: Drug metabolism - other enzymes